KBase model GCF_000284615.1: Reactions with no subsystem (part 1 of 2)
Organism: Marinobacter nauticus ATCC 49840
207 reactions and 202 genes.

1. FACOAL160(ISO), EC 6.2.1.3
   ATP + CoA + fa6 -> PPi + AMP + fa6coa  (cytosol)
   Genes: MARHY_RS13160 and MARHY_RS08120 and MARHY_RS10420 and MARHY_RS15550 and MARHY_RS05530 and MARHY_RS12880 and MARHY_RS01145 and MARHY_RS13295

2. isohexadecanoyl-1-acylglycerol-3-phosphate O-acyltransferase, EC 2.3.1.51
   fa6coa + 1-isohexadecanoyl-sn-glycerol 3-phosphate -> CoA + H+ + 1,2-diisohexadecanoyl-sn-glycerol 3-phosphate  (cytosol)
   Genes: MARHY_RS04435 and MARHY_RS15410 and MARHY_RS08005 and MARHY_RS17105

3. isohexadecanoyl-phosphatidate cytidylyltransferase, EC 2.7.7.41
   CTP + 1,2-diisohexadecanoyl-sn-glycerol 3-phosphate <-> PPi + H+ + CDP-1,2-diisohexadecanoylglycerol  (cytosol)
   Genes: MARHY_RS11765

4. isohexadecanoyl-CDPdiacylglycerol-serine O-phosphatidyltransferase, EC 2.7.8.8
   L-Serine + CDP-1,2-diisohexadecanoylglycerol -> CMP + 2 H+ + Diisohexadecanoylphosphatidylserine  (cytosol)
   Genes: pssA [MARHY_RS03635]

5. isohexadecanoyl-phosphatidylserine decarboxylase, EC 4.1.1.65
   2 H+ + Diisohexadecanoylphosphatidylserine <-> CO2 + Diisohexadecanoylphosphatidylethanolamine  (cytosol)
   Genes: asd [MARHY_RS12740]

6. isohexadecanoyl-CDPdiacylglycerol:sn-glycerol-3-phosphate 3-phosphatidyltransferase, EC 2.7.8.5
   Glycerol-3-phosphate + CDP-1,2-diisohexadecanoylglycerol <-> CMP + Diisohexadecanoylphosphatidylglycerophosphate  (cytosol)
   Genes: MARHY_RS11120 and pgsA [MARHY_RS09825]

7. isohexadecanoyl-Phosphatidylglycerophosphate phosphohydrolase, EC 3.1.3.27
   H2O + Diisohexadecanoylphosphatidylglycerophosphate -> Phosphate + H+ + Diisohexadecanoylphosphatidylglycerol  (cytosol)
   Genes: MARHY_RS03450 or MARHY_RS04405

8. isohexadecanoyl-cardiolipin synthase
   2 Diisohexadecanoylphosphatidylglycerol <-> Glycerol + Isohexadecanoylcardiolipin (B. subtilis)  (cytosol)
   Genes: MARHY_RS05685 and cls [MARHY_RS02030] and MARHY_RS14900

9. stearoyl-cardiolipin synthase
   2 Phosphatidylglycerol dioctadecanoyl <-> Glycerol + Stearoylcardiolipin (B. subtilis)  (cytosol)
   Genes: MARHY_RS05685 and cls [MARHY_RS02030] and MARHY_RS14900

10. isoheptadecanoyl-cardiolipin synthase
   2 Diisoheptadecanoylphosphatidylglycerol <-> Glycerol + Isoheptadecanoylcardiolipin (B. subtilis)  (cytosol)
   Genes: MARHY_RS05685 and cls [MARHY_RS02030] and MARHY_RS14900

11. anteisoheptadecanoyl-cardiolipin synthase
   2 Dianteisoheptadecanoylphosphatidylglycerol <-> Glycerol + Anteisoheptadecanoylcardiolipin (B. subtilis)  (cytosol)
   Genes: MARHY_RS05685 and cls [MARHY_RS02030] and MARHY_RS14900

12. myristoyl-cardiolipin synthase
   2 Phosphatidylglycerol ditetradecanoyl <-> Glycerol + Myristoylcardiolipin (B. subtilis)  (cytosol)
   Genes: MARHY_RS05685 and cls [MARHY_RS02030] and MARHY_RS14900

13. isopentadecanoyl-cardiolipin synthase
   2 Diisopentadecanoylphosphatidylglycerol <-> Glycerol + Isopentadecanoylcardiolipin (B. subtilis)  (cytosol)
   Genes: MARHY_RS05685 and cls [MARHY_RS02030] and MARHY_RS14900

14. palmitoyl-cardiolipin synthase
   2 Phosphatidylglycerol dihexadecanoyl <-> Glycerol + Palmitoylcardiolipin (B. subtilis)  (cytosol)
   Genes: MARHY_RS05685 and cls [MARHY_RS02030] and MARHY_RS14900

15. isotetradecanoyl-cardiolipin synthase
   2 Diisotetradecanoylphosphatidylglycerol <-> Glycerol + Isotetradecanoylcardiolipin (B. subtilis)  (cytosol)
   Genes: MARHY_RS05685 and cls [MARHY_RS02030] and MARHY_RS14900

16. anteisopentadecanoyl-cardiolipin synthase
   2 Dianteisopentadecanoylphosphatidylglycerol <-> Glycerol + Anteisopentadecanoylcardiolipin (B. subtilis)  (cytosol)
   Genes: MARHY_RS05685 and cls [MARHY_RS02030] and MARHY_RS14900

17. GramNegativeBiomass auto biomass
   35.5403 H2O + 40.1102 ATP + 0.00309647 NAD + 0.00309647 NADP + 0.00309647 CoA + 0.00309647 FAD + 0.00309647 Pyridoxal phosphate + 0.00309647 S-Adenosyl-L-methionine + 0.219088 L-Glutamate + 0.00309647 Heme + 0.00309647 Mn2+ + 0.50987 Glycine + 0.00309647 Zn2+ + 0.427934 L-Alanine + 0.135407 GTP + 0.285438 L-Lysine + 0.200831 L-Aspartate + 0.00309647 GSH + 0.00309647 Sulfate + 0.246697 L-Arginine + 0.0841036 CTP + 0.219088 L-Glutamine + 0.179456 L-Serine + 0.00309647 TPP + 0.00309647 Cu2+ + 0.127801 L-Methionine + 0.0908319 UTP + 0.00309647 Ca2+ + 0.0472019 L-Tryptophan + 0.154519 L-Phenylalanine + 0.120677 L-Tyrosine + 0.0761465 L-Cysteine + 0.00309647 Tetrahydrofolate + 0.00309647 Cl- + 0.375389 L-Leucine + 0.0136486 dATP + 0.00309647 Putrescine + 0.0792636 L-Histidine + 0.184355 L-Proline + 0.200831 L-Asparagine + 0.00309647 Co2+ + 0.352233 L-Valine + 0.211073 L-Threonine + 0.00309647 Calomide + 0.00309647 10-Formyltetrahydrofolate + 0.00309647 K+ + 0.00309647 Riboflavin + 0.0183903 dGTP + 0.00309647 Mg + 0.00309647 Spermidine + 0.241799 L-Isoleucine + 0.00309647 5-Methyltetrahydrofolate + 0.0183903 dCTP + 0.0136486 TTP + 0.00309647 Siroheme + 0.0250106 Bactoprenyl diphosphate + 0.00309647 Fe2+ + 0.00309647 fe3 + 0.00309647 ACP + 0.00309647 2-Demethylmenaquinone 8 + 0.0250106 core oligosaccharide lipid A + 0.00309647 Menaquinone 8 + 0.010648 phosphatidylethanolamine dioctadecanoyl + 0.010648 Phosphatidylglycerol dioctadecanoyl + 0.00309647 Ubiquinone-8 + 0.0250106 Peptidoglycan polymer (n subunits) + 0.010648 Diisoheptadecanoylphosphatidylethanolamine + 0.010648 Dianteisoheptadecanoylphosphatidylethanolamine + 0.010648 Diisoheptadecanoylphosphatidylglycerol + 0.010648 Dianteisoheptadecanoylphosphatidylglycerol + 0.010648 Stearoylcardiolipin (B. subtilis) + 0.010648 Isoheptadecanoylcardiolipin (B. subtilis) + 0.010648 Anteisoheptadecanoylcardiolipin (B. subtilis) + Protein biosynthesis + DNA replication + RNA transcription -> 40 ADP + 39.9969 Phosphate + 0.484596 PPi + 40 H+ + 0.00309647 Dimethylbenzimidazole + 0.00309647 Cobinamide + Biomass + 0.00309647 apo-ACP + 0.0250106 Peptidoglycan polymer (n-1 subunits)  (cytosol)

18. Peptidoglycan subunit synthesis
   Undecaprenyl-diphospho-N-acetylmuramoyl--N-acetylglucosamine-L-ala-D-glu-meso-2-6-diaminopimeloyl-D-ala-D-ala + Peptidoglycan polymer (n-1 subunits) <-> Bactoprenyl diphosphate + Peptidoglycan polymer (n subunits)  (cytosol)
   Genes: MARHY_RS03340 and mrcB [MARHY_RS02550] and MARHY_RS10840

19. isohexadecanoyl-glycerol-3-phosphate O-acyltransferase, EC 2.3.1.15
   Glycerol-3-phosphate + fa6coa -> CoA + 1-isohexadecanoyl-sn-glycerol 3-phosphate  (cytosol)
   Genes: plsB [MARHY_RS04785] or (plsY [MARHY_RS02465] and plsX [MARHY_RS06860])

20. 14-methyl-pentadecanoyl-ACP:[acyl-carrier-protein] transferase, EC 2.3.1.0
   CoA + 2 H+ + 14-methyl-pentadecanoyl-ACP <-> fa6coa + ACP  (cytosol)
   Genes: fabD [MARHY_RS06865]

21. [Acyl-carrier-protein] acetyltransferase
   CoA + Myristoyl-ACP <-> Myristoyl-CoA + ACP  (cytosol)
   Genes: fabD [MARHY_RS06865]

22. myristoyl-glycerol-3-phosphate O-acyltransferase, EC 2.3.1.15
   Glycerol-3-phosphate + Myristoyl-CoA -> CoA + 1-tetradecanoyl-sn-glycerol 3-phosphate  (cytosol)
   Genes: plsB [MARHY_RS04785] or (plsY [MARHY_RS02465] and plsX [MARHY_RS06860])

23. myristoyl-1-acylglycerol-3-phosphate O-acyltransferase, EC 2.3.1.51
   H+ + Myristoyl-CoA + 1-tetradecanoyl-sn-glycerol 3-phosphate -> CoA + 1,2-ditetradecanoyl-sn-glycerol 3-phosphate  (cytosol)
   Genes: MARHY_RS04435 and MARHY_RS15410 and MARHY_RS08005 and MARHY_RS17105

24. stearyl-ACP:[acyl-carrier-protein] transferase, EC 2.3.1.3
   CoA + H+ + Octodecanoyl-ACP <-> strcoa + ACP  (cytosol)
   Genes: fabD [MARHY_RS06865]

25. stearoyl-1-acylglycerol-3-phosphate O-acyltransferase, EC 2.3.1.51
   H+ + strcoa + 1-octadecanoyl-sn-glycerol 3-phosphate -> CoA + 1,2-dioctadecanoyl-sn-glycerol 3-phosphate  (cytosol)
   Genes: MARHY_RS04435 and MARHY_RS15410 and MARHY_RS08005 and MARHY_RS17105

26. 13-methyl-tetra-decanoyl-ACP:[acyl-carrier-protein] transferase, EC 2.3.1.0
   CoA + 2 H+ + 13-methyl-tetra-decanoyl-ACP <-> fa3coa + ACP  (cytosol)
   Genes: fabD [MARHY_RS06865]

27. isopentadecanoyl-glycerol-3-phosphate O-acyltransferase, EC 2.3.1.15
   Glycerol-3-phosphate + fa3coa -> CoA + 1-isopentadecanoyl-sn-glycerol 3-phosphate  (cytosol)
   Genes: plsB [MARHY_RS04785] or (plsY [MARHY_RS02465] and plsX [MARHY_RS06860])

28. isopentadecanoyl-1-acylglycerol-3-phosphate O-acyltransferase, EC 2.3.1.51
   fa3coa + 1-isopentadecanoyl-sn-glycerol 3-phosphate -> CoA + H+ + 1,2-diisopentadecanoyl-sn-glycerol 3-phosphate  (cytosol)
   Genes: MARHY_RS17105 and MARHY_RS15410 and MARHY_RS08005 and MARHY_RS04435

29. isopentadecanoyl-phosphatidate cytidylyltransferase, EC 2.7.7.41
   CTP + 1,2-diisopentadecanoyl-sn-glycerol 3-phosphate <-> PPi + H+ + CDP-1,2-diisopentadecanoylglycerol  (cytosol)
   Genes: MARHY_RS11765

30. isopentadecanoyl-CDPdiacylglycerol:sn-glycerol-3-phosphate 3-phosphatidyltransferase, EC 2.7.8.5
   Glycerol-3-phosphate + CDP-1,2-diisopentadecanoylglycerol <-> CMP + Diisopentadecanoylphosphatidylglycerophosphate  (cytosol)
   Genes: MARHY_RS11120 and pgsA [MARHY_RS09825]

31. isopentadecanoyl-Phosphatidylglycerophosphate phosphohydrolase, EC 3.1.3.27
   H2O + Diisopentadecanoylphosphatidylglycerophosphate -> Phosphate + H+ + Diisopentadecanoylphosphatidylglycerol  (cytosol)
   Genes: MARHY_RS03450 or MARHY_RS04405

32. isopentadecanoyl-CDPdiacylglycerol-serine O-phosphatidyltransferase, EC 2.7.8.8
   L-Serine + CDP-1,2-diisopentadecanoylglycerol -> CMP + 2 H+ + Diisopentadecanoylphosphatidylserine  (cytosol)
   Genes: pssA [MARHY_RS03635]

33. isopentadecanoyl-phosphatidylserine decarboxylase, EC 4.1.1.65
   2 H+ + Diisopentadecanoylphosphatidylserine <-> CO2 + Diisopentadecanoylphosphatidylethanolamine  (cytosol)
   Genes: asd [MARHY_RS12740]

34. 2-methylbutanoyl-CoA:[acyl-carrier-protein] transferase, EC 2.3.1.0
   2-Methylbutyryl-CoA + ACP <-> CoA + H+ + 2-methylbutyryl-ACP  (cytosol)
   Genes: fabD [MARHY_RS06865]

35. 4-methyl-3-oxo-hexanoyl-ACP:malonyl-[acyl-carrier-protein] C-acyltransferase (decarboxylating), EC 2.3.1.0
   Malonyl-acyl-carrierprotein- + 2-methylbutyryl-ACP -> CO2 + ACP + 4-methyl-3-oxo-hexanoyl-ACP  (cytosol)
   Genes: MARHY_RS09565 and fabF [MARHY_RS06880] and MARHY_RS08130

36. 2-methylpropionyl-CoA:[acyl-carrier-protein] transferase, EC 2.3.1.0
   Isobutyryl-CoA + ACP <-> CoA + H+ + isobutyryl-ACP  (cytosol)
   Genes: fabD [MARHY_RS06865]

37. 2-methylpropionyl-ACP:malonyl-[acyl-carrier-protein] C-acyltransferase (decarboxylating), EC 2.3.1.0
   Malonyl-acyl-carrierprotein- + isobutyryl-ACP -> CO2 + ACP + 4-methyl-3-oxo-pentanoyl-ACP  (cytosol)
   Genes: MARHY_RS09565 and fabF [MARHY_RS06880] and MARHY_RS08130

38. 14-methyl-hexa-decanoyl-ACP:[acyl-carrier-protein] transferase, EC 2.3.1.0
   CoA + 2 H+ + 14-methyl-hexa-decanoyl-ACP <-> fa12coa + ACP  (cytosol)
   Genes: fabD [MARHY_RS06865]

39. anteisoheptadecanoyl-1-acylglycerol-3-phosphate O-acyltransferase, EC 2.3.1.51
   fa12coa + 1-anteisoheptadecanoyl-sn-glycerol 3-phosphate -> CoA + H+ + 1,2-dianteisoheptadecanoyl-sn-glycerol 3-phosphate  (cytosol)
   Genes: MARHY_RS04435 and MARHY_RS15410 and MARHY_RS08005 and MARHY_RS17105

40. anteisoheptadecanoyl-phosphatidate cytidylyltransferase, EC 2.7.7.41
   CTP + 1,2-dianteisoheptadecanoyl-sn-glycerol 3-phosphate <-> PPi + H+ + CDP-1,2-dianteisoheptadecanoylglycerol  (cytosol)
   Genes: MARHY_RS11765

41. anteisoheptadecanoyl-CDPdiacylglycerol-serine O-phosphatidyltransferase, EC 2.7.8.8
   L-Serine + CDP-1,2-dianteisoheptadecanoylglycerol -> CMP + 2 H+ + Dianteisoheptadecanoylphosphatidylserine  (cytosol)
   Genes: pssA [MARHY_RS03635]

42. anteisoheptadecanoyl-phosphatidylserine decarboxylase, EC 4.1.1.65
   2 H+ + Dianteisoheptadecanoylphosphatidylserine <-> CO2 + Dianteisoheptadecanoylphosphatidylethanolamine  (cytosol)
   Genes: asd [MARHY_RS12740]

43. anteisoheptadecanoyl-CDPdiacylglycerol:sn-glycerol-3-phosphate 3-phosphatidyltransferase, EC 2.7.8.5
   Glycerol-3-phosphate + CDP-1,2-dianteisoheptadecanoylglycerol <-> CMP + Dianteisoheptadecanoylphosphatidylglycerophosphate  (cytosol)
   Genes: MARHY_RS11120 and pgsA [MARHY_RS09825]

44. anteisoheptadecanoyl-Phosphatidylglycerophosphate phosphohydrolase, EC 3.1.3.27
   H2O + Dianteisoheptadecanoylphosphatidylglycerophosphate -> Phosphate + H+ + Dianteisoheptadecanoylphosphatidylglycerol  (cytosol)
   Genes: MARHY_RS03450 or MARHY_RS04405

45. anteisoheptadecanoyl-glycerol-3-phosphate O-acyltransferase, EC 2.3.1.15
   Glycerol-3-phosphate + fa12coa -> CoA + 1-anteisoheptadecanoyl-sn-glycerol 3-phosphate  (cytosol)
   Genes: plsB [MARHY_RS04785] or (plsY [MARHY_RS02465] and plsX [MARHY_RS06860])

46. 12-methyl-tetra-decanoyl-ACP:[acyl-carrier-protein] transferase, EC 2.3.1.0
   CoA + 2 H+ + 12-methyl-tetra-decanoyl-ACP <-> fa4coa + ACP  (cytosol)
   Genes: fabD [MARHY_RS06865]

47. anteisopentadecanoyl-glycerol-3-phosphate O-acyltransferase, EC 2.3.1.15
   Glycerol-3-phosphate + fa4coa -> CoA + 1-anteisopentadecanoyl-sn-glycerol 3-phosphate  (cytosol)
   Genes: plsB [MARHY_RS04785] or (plsY [MARHY_RS02465] and plsX [MARHY_RS06860])

48. anteisopentadecanoyl-1-acylglycerol-3-phosphate O-acyltransferase, EC 2.3.1.51
   fa4coa + 1-anteisopentadecanoyl-sn-glycerol 3-phosphate -> CoA + H+ + 1,2-dianteisopentadecanoyl-sn-glycerol 3-phosphate  (cytosol)
   Genes: MARHY_RS17105 and MARHY_RS15410 and MARHY_RS08005 and MARHY_RS04435

49. anteisopentadecanoyl-phosphatidate cytidylyltransferase, EC 2.7.7.41
   CTP + 1,2-dianteisopentadecanoyl-sn-glycerol 3-phosphate <-> PPi + H+ + CDP-1,2-dianteisopentadecanoylglycerol  (cytosol)
   Genes: MARHY_RS11765

50. anteisopentadecanoyl-CDPdiacylglycerol-serine O-phosphatidyltransferase, EC 2.7.8.8
   L-Serine + CDP-1,2-dianteisopentadecanoylglycerol -> CMP + 2 H+ + Dianteisopentadecanoylphosphatidylserine  (cytosol)
   Genes: pssA [MARHY_RS03635]

51. anteisopentadecanoyl-phosphatidylserine decarboxylase, EC 4.1.1.65
   2 H+ + Dianteisopentadecanoylphosphatidylserine <-> CO2 + Dianteisopentadecanoylphosphatidylethanolamine  (cytosol)
   Genes: asd [MARHY_RS12740]

52. anteisopentadecanoyl-CDPdiacylglycerol:sn-glycerol-3-phosphate 3-phosphatidyltransferase, EC 2.7.8.5
   Glycerol-3-phosphate + CDP-1,2-dianteisopentadecanoylglycerol <-> CMP + Dianteisopentadecanoylphosphatidylglycerophosphate  (cytosol)
   Genes: MARHY_RS11120 and pgsA [MARHY_RS09825]

53. anteisopentadecanoyl-Phosphatidylglycerophosphate phosphohydrolase, EC 3.1.3.27
   H2O + Dianteisopentadecanoylphosphatidylglycerophosphate -> Phosphate + H+ + Dianteisopentadecanoylphosphatidylglycerol  (cytosol)
   Genes: MARHY_RS03450 or MARHY_RS04405

54. 12-methyl-tridecanoyl-ACP:[acyl-carrier-protein] transferase, EC 2.3.1.0
   CoA + 2 H+ + 12-methyl-tridecanoyl-ACP <-> fa1coa + ACP  (cytosol)
   Genes: fabD [MARHY_RS06865]

55. isotetradecanoyl-1-acylglycerol-3-phosphate O-acyltransferase, EC 2.3.1.51
   fa1coa + 1-isotetradecanoyl-sn-glycerol 3-phosphate -> CoA + H+ + 1,2-diisotetradecanoyl-sn-glycerol 3-phosphate  (cytosol)
   Genes: MARHY_RS04435 and MARHY_RS15410 and MARHY_RS08005 and MARHY_RS17105

56. isotetradecanoyl-phosphatidate cytidylyltransferase, EC 2.7.7.41
   CTP + 1,2-diisotetradecanoyl-sn-glycerol 3-phosphate <-> PPi + H+ + CDP-1,2-diisotetradecanoylglycerol  (cytosol)
   Genes: MARHY_RS11765

57. isotetradecanoyl-CDPdiacylglycerol-serine O-phosphatidyltransferase, EC 2.7.8.8
   L-Serine + CDP-1,2-diisotetradecanoylglycerol -> CMP + 2 H+ + Diisotetradecanoylphosphatidylserine  (cytosol)
   Genes: pssA [MARHY_RS03635]

58. isotetradecanoyl-phosphatidylserine decarboxylase, EC 4.1.1.65
   2 H+ + Diisotetradecanoylphosphatidylserine <-> CO2 + Diisotetradecanoylphosphatidylethanolamine  (cytosol)
   Genes: asd [MARHY_RS12740]

59. isotetradecanoyl-CDPdiacylglycerol:sn-glycerol-3-phosphate 3-phosphatidyltransferase, EC 2.7.8.5
   Glycerol-3-phosphate + CDP-1,2-diisotetradecanoylglycerol <-> CMP + Diisotetradecanoylphosphatidylglycerophosphate  (cytosol)
   Genes: MARHY_RS11120 and pgsA [MARHY_RS09825]

60. isotetradecanoyl-Phosphatidylglycerophosphate phosphohydrolase, EC 3.1.3.27
   H2O + Diisotetradecanoylphosphatidylglycerophosphate -> Phosphate + H+ + Diisotetradecanoylphosphatidylglycerol  (cytosol)
   Genes: MARHY_RS03450 or MARHY_RS04405

61. isotetradecanoyl-glycerol-3-phosphate O-acyltransferase, EC 2.3.1.15
   Glycerol-3-phosphate + fa1coa -> CoA + 1-isotetradecanoyl-sn-glycerol 3-phosphate  (cytosol)
   Genes: plsB [MARHY_RS04785] or (plsY [MARHY_RS02465] and plsX [MARHY_RS06860])

62. 15-methyl-hexa-decanoyl-ACP:[acyl-carrier-protein] transferase, EC 2.3.1.0
   CoA + 2 H+ + 15-methyl-hexa-decanoyl-ACP <-> fa11coa + ACP  (cytosol)
   Genes: fabD [MARHY_RS06865]

63. isoheptadecanoyl-glycerol-3-phosphate O-acyltransferase, EC 2.3.1.15
   Glycerol-3-phosphate + fa11coa -> CoA + 1-isoheptadecanoyl-sn-glycerol 3-phosphate  (cytosol)
   Genes: plsB [MARHY_RS04785] or (plsY [MARHY_RS02465] and plsX [MARHY_RS06860])

64. isoheptadecanoyl-1-acylglycerol-3-phosphate O-acyltransferase, EC 2.3.1.51
   fa11coa + 1-isoheptadecanoyl-sn-glycerol 3-phosphate -> CoA + H+ + 1,2-diisoheptadecanoyl-sn-glycerol 3-phosphate  (cytosol)
   Genes: MARHY_RS17105 and MARHY_RS15410 and MARHY_RS08005 and MARHY_RS04435

65. isoheptadecanoyl-phosphatidate cytidylyltransferase, EC 2.7.7.41
   CTP + 1,2-diisoheptadecanoyl-sn-glycerol 3-phosphate <-> PPi + H+ + CDP-1,2-diisoheptadecanoylglycerol  (cytosol)
   Genes: MARHY_RS11765

66. isoheptadecanoyl-CDPdiacylglycerol-serine O-phosphatidyltransferase, EC 2.7.8.8
   L-Serine + CDP-1,2-diisoheptadecanoylglycerol -> CMP + 2 H+ + Diisoheptadecanoylphosphatidylserine  (cytosol)
   Genes: pssA [MARHY_RS03635]

67. isoheptadecanoyl-phosphatidylserine decarboxylase, EC 4.1.1.65
   2 H+ + Diisoheptadecanoylphosphatidylserine <-> CO2 + Diisoheptadecanoylphosphatidylethanolamine  (cytosol)
   Genes: asd [MARHY_RS12740]

68. isoheptadecanoyl-CDPdiacylglycerol:sn-glycerol-3-phosphate 3-phosphatidyltransferase, EC 2.7.8.5
   Glycerol-3-phosphate + CDP-1,2-diisoheptadecanoylglycerol <-> CMP + Diisoheptadecanoylphosphatidylglycerophosphate  (cytosol)
   Genes: MARHY_RS11120 and pgsA [MARHY_RS09825]

69. isoheptadecanoyl-Phosphatidylglycerophosphate phosphohydrolase, EC 3.1.3.27
   H2O + Diisoheptadecanoylphosphatidylglycerophosphate -> Phosphate + H+ + Diisoheptadecanoylphosphatidylglycerol  (cytosol)
   Genes: MARHY_RS03450 or MARHY_RS04405

70. 3-methylbutanoyl-CoA:[acyl-carrier-protein] transferase, EC 2.3.1.0
   Isovaleryl-CoA + ACP <-> CoA + H+ + isovaleryl-ACP  (cytosol)
   Genes: fabD [MARHY_RS06865]

71. 3-methylbutanoyl-ACP:malonyl-[acyl-carrier-protein] C-acyltransferase (decarboxylating), EC 2.3.1.0
   Malonyl-acyl-carrierprotein- + isovaleryl-ACP -> CO2 + ACP + 5-methyl-3-oxo-hexanoyl-ACP  (cytosol)
   Genes: MARHY_RS09565 and fabF [MARHY_RS06880] and MARHY_RS08130

72. 5-methyl-3-oxo-hexanoyl-ACP:NADP+ oxidoreductase, EC 1.1.1.0
   NADPH + H+ + 5-methyl-3-oxo-hexanoyl-ACP <-> NADP + 5-methyl-3-hydroxy-hexanoyl-ACP  (cytosol)
   Genes: fabG [MARHY_RS06870] and MARHY_RS06035 and MARHY_RS06130 and MARHY_RS08840

73. 5-methyl-3-hydroxy-hexanoyl-ACP hydro-lyase, EC 4.2.1.0
   5-methyl-3-hydroxy-hexanoyl-ACP -> H2O + 5-methyl-trans-hex-2-enoyl-ACP  (cytosol)

74. 5-methyl-trans-hex-2-enoyl-ACP:NAD+ oxidoreductase (A-specific), EC 1.3.1.0
   NADH + H+ + 5-methyl-trans-hex-2-enoyl-ACP -> NAD + 5-methyl-hexanoyl-ACP  (cytosol)
   Genes: MARHY_RS08375

75. 5-methyl-hexanoyl-ACP:malonyl-[acyl-carrier-protein] C-acyltransferase (decarboxylating), EC 2.3.1.0
   Malonyl-acyl-carrierprotein- + 5-methyl-hexanoyl-ACP -> CO2 + ACP + 7-methyl-3-oxo-octanoyl-ACP  (cytosol)
   Genes: MARHY_RS09565 and fabF [MARHY_RS06880] and MARHY_RS08130

76. 7-methyl-3-oxo-octanoyl-ACP:NADP+ oxidoreductase, EC 1.1.1.0
   NADPH + H+ + 7-methyl-3-oxo-octanoyl-ACP <-> NADP + 7-methyl-3-hydroxy-octanoyl-ACP  (cytosol)
   Genes: fabG [MARHY_RS06870] and MARHY_RS06035 and MARHY_RS06130 and MARHY_RS08840

77. 7-methyl-3-hydroxy-octanoyl-ACP hydro-lyase, EC 4.2.1.0
   7-methyl-3-hydroxy-octanoyl-ACP -> H2O + 7-methyl-trans-oct-2-enoyl-ACP  (cytosol)

78. 7-methyl-trans-oct-2-enoyl-ACP:NAD+ oxidoreductase (A-specific), EC 1.3.1.0
   NADH + H+ + 7-methyl-trans-oct-2-enoyl-ACP -> NAD + 7-methyl-octanoyl-ACP  (cytosol)
   Genes: MARHY_RS08375

79. 7-methyl-octanoyl-ACP:malonyl-[acyl-carrier-protein] C-acyltransferase (decarboxylating), EC 2.3.1.0
   Malonyl-acyl-carrierprotein- + 7-methyl-octanoyl-ACP -> CO2 + ACP + 9-methyl-3-oxo-decanoyl-ACP  (cytosol)
   Genes: MARHY_RS09565 and fabF [MARHY_RS06880] and MARHY_RS08130

80. 9-methyl-3-oxo-decanoyl-ACP:NADP+ oxidoreductase, EC 1.1.1.0
   NADPH + H+ + 9-methyl-3-oxo-decanoyl-ACP <-> NADP + 9-methyl-3-hydroxy-decanoyl-ACP  (cytosol)
   Genes: fabG [MARHY_RS06870] and MARHY_RS06130 and MARHY_RS08840 and MARHY_RS06035

81. 9-methyl-3-hydroxy-decanoyl-ACP hydro-lyase, EC 4.2.1.0
   9-methyl-3-hydroxy-decanoyl-ACP -> H2O + 9-methyl-trans-dec-2-enoyl-ACP  (cytosol)

82. 9-methyl-trans-dec-2-enoyl-ACP:NAD+ oxidoreductase (A-specific), EC 1.3.1.0
   NADH + H+ + 9-methyl-trans-dec-2-enoyl-ACP -> NAD + 9-methyl-decanoyl-ACP  (cytosol)
   Genes: MARHY_RS08375

83. 9-methyl-decanoyl-ACP:malonyl-[acyl-carrier-protein] C-acyltransferase (decarboxylating), EC 2.3.1.0
   Malonyl-acyl-carrierprotein- + 9-methyl-decanoyl-ACP -> CO2 + ACP + 11-methyl-3-oxo-dodecanoyl-ACP  (cytosol)
   Genes: MARHY_RS09565 and fabF [MARHY_RS06880] and MARHY_RS08130

84. 11-methyl-3-oxo-dodecanoyl-ACP:NADP+ oxidoreductase, EC 1.1.1.0
   NADPH + H+ + 11-methyl-3-oxo-dodecanoyl-ACP <-> NADP + 11-methyl-3-hydroxy-dodecanoyl-ACP  (cytosol)
   Genes: fabG [MARHY_RS06870] and MARHY_RS06130 and MARHY_RS08840 and MARHY_RS06035

85. 11-methyl-3-hydroxy-dodecanoyl-ACP hydro-lyase, EC 4.2.1.0
   11-methyl-3-hydroxy-dodecanoyl-ACP -> H2O + 11-methyl-trans-dodec-2-enoyl-ACP  (cytosol)

86. 11-methyl-trans-dodec-2-enoyl-ACP:NAD+ oxidoreductase (A-specific), EC 1.3.1.0
   NADH + H+ + 11-methyl-trans-dodec-2-enoyl-ACP -> NAD + 11-methyl-dodecanoyl-ACP  (cytosol)
   Genes: MARHY_RS08375

87. 11-methyl-dodecanoyl-ACP:malonyl-[acyl-carrier-protein] C-acyltransferase (decarboxylating), EC 2.3.1.0
   Malonyl-acyl-carrierprotein- + 11-methyl-dodecanoyl-ACP -> CO2 + ACP + 13-methyl-3-oxo-tetra-decanoyl-ACP  (cytosol)
   Genes: MARHY_RS09565 and fabF [MARHY_RS06880] and MARHY_RS08130

88. 13-methyl-3-oxo-tetra-decanoyl-ACP:NADP+ oxidoreductase, EC 1.1.1.0
   NADPH + H+ + 13-methyl-3-oxo-tetra-decanoyl-ACP <-> NADP + 13-methyl-3-hydroxy-tetra-decanoyl-ACP  (cytosol)
   Genes: fabG [MARHY_RS06870] and MARHY_RS06035 and MARHY_RS06130 and MARHY_RS08840

89. 13-methyl-3-hydroxy-tetra-decanoyl-ACP hydro-lyase, EC 4.2.1.0
   13-methyl-3-hydroxy-tetra-decanoyl-ACP -> H2O + 13-methyl-trans-tetra-dec-2-enoyl-ACP  (cytosol)

90. 13-methyl-trans-tetra-dec-2-enoyl-ACP:NAD+ oxidoreductase (A-specific), EC 1.3.1.0
   NADH + H+ + 13-methyl-trans-tetra-dec-2-enoyl-ACP -> NAD + 13-methyl-tetra-decanoyl-ACP  (cytosol)
   Genes: MARHY_RS08375

91. 13-methyl-tetra-decanoyl-ACP:malonyl-[acyl-carrier-protein] C-acyltransferase (decarboxylating), EC 2.3.1.0
   Malonyl-acyl-carrierprotein- + 13-methyl-tetra-decanoyl-ACP -> CO2 + ACP + 15-methyl-3-oxo-hexa-decanoyl-ACP  (cytosol)
   Genes: MARHY_RS09565 and fabF [MARHY_RS06880] and MARHY_RS08130

92. 15-methyl-3-oxo-hexa-decanoyl-ACP:NADP+ oxidoreductase, EC 1.1.1.0
   NADPH + H+ + 15-methyl-3-oxo-hexa-decanoyl-ACP <-> NADP + 15-methyl-3-hydroxy-hexa-decanoyl-ACP  (cytosol)
   Genes: fabG [MARHY_RS06870] and MARHY_RS06035 and MARHY_RS06130 and MARHY_RS08840

93. 15-methyl-3-hydroxy-hexa-decanoyl-ACP hydro-lyase, EC 4.2.1.0
   15-methyl-3-hydroxy-hexa-decanoyl-ACP -> H2O + 15-methyl-trans-hexa-dec-2-enoyl-ACP  (cytosol)

94. 15-methyl-trans-hexa-dec-2-enoyl-ACP:NAD+ oxidoreductase (A-specific), EC 1.3.1.0
   NADH + H+ + 15-methyl-trans-hexa-dec-2-enoyl-ACP -> NAD + 15-methyl-hexa-decanoyl-ACP  (cytosol)
   Genes: MARHY_RS08375

95. 4-methyl-3-oxo-pentanoyl-ACP:NADP+ oxidoreductase, EC 1.1.1.0
   NADPH + H+ + 4-methyl-3-oxo-pentanoyl-ACP <-> NADP + 4-methyl-3-hydroxy-pentanoyl-ACP  (cytosol)
   Genes: fabG [MARHY_RS06870] and MARHY_RS06035 and MARHY_RS06130 and MARHY_RS08840

96. 4-methyl-3-oxo-hexanoyl-ACP:NADP+ oxidoreductase, EC 1.1.1.0
   NADPH + H+ + 4-methyl-3-oxo-hexanoyl-ACP <-> NADP + 4-methyl-3-hydroxy-hexanoyl-ACP  (cytosol)
   Genes: fabG [MARHY_RS06870] and MARHY_RS06130 and MARHY_RS08840 and MARHY_RS06035